382_genome (pavan-kumar-s/community_modelling): 4-nitrophenol degradation I
Organism: an organism or community that the file does not name
5 reactions and 7 genes.

reaction | equation | compartment | EC | gene rule | PMID
rxn03551_c0: 4-Hydroxymuconic-semialdehyde:NAD+ oxidoreductase | H2O + NAD + 4-Hydroxymuconic semialdehyde -> 2 H+ + NADH + Maleylacetate | cytosol | 1.2.1.61 | NODE_1_2304621_2303086 or NODE_1_3634426_3632957 or NODE_1_39942_41363 or NODE_1_1273578_1275023 or NODE_1_16420_17856 or NODE_1_124058_122715 | -
rxn02141_c0: 3-oxoadipate:NAD+ oxidoreductase | H+ + NADH + Maleylacetate -> NAD + 3-Oxoadipate | cytosol | 1.3.1.32 | NODE_1_3634426_3632957 or NODE_1_2304621_2303086 or NODE_1_39942_41363 or NODE_1_1273578_1275023 or NODE_1_16420_17856 or NODE_1_124058_122715 | -
rxn02142_c0: 3-oxoadipate:NADP+ oxidoreductase | H+ + NADPH + Maleylacetate -> NADP + 3-Oxoadipate | cytosol | 1.3.1.32 | NODE_1_3634426_3632957 or NODE_1_2304621_2303086 or NODE_1_39942_41363 or NODE_1_1273578_1275023 or NODE_1_16420_17856 or NODE_1_124058_122715 | -
rxn03558_c0: NADPH:p-benzoquinone oxidoreductase | H+ + NADPH + Chinone -> NADP + Quinol | cytosol | 1.6.5.6 | NODE_2_143262_142675 | -
rxn16086_c0: maleylacetate reductase | H+ + NADH + 5-Methylmaleylacetate -> NAD + 2-Methyl-3-oxoadipate | cytosol | 1.3.1.32 | NODE_1_3634426_3632957 or NODE_1_2304621_2303086 or NODE_1_39942_41363 or NODE_1_1273578_1275023 or NODE_1_16420_17856 or NODE_1_124058_122715 | -